Nitrogen metabolism in Clostridioides difficile 050 P50 2011
Subsystem of AGORA2 Clostridioides difficile 050 P50 2011, a genome-scale metabolic model of Clostridioides difficile 050 P50 2011, version 2.01. It holds 4 reactions and 4 genes.

reaction | equation | compartment | EC | gene rule | PMID
HAMNOR: NADH:hydroxylamine oxidoreductase | Water + Nicotinamide adenine dinucleotide + Ammonium <=> 2 proton + Hydroxylamine + Nicotinamide adenine dinucleotide - reduced | cytosol | - | WP_003430549.1 or HMPREF1123_RS04975 | -
NTRARx: nitrate reductase NADH | proton + Nicotinamide adenine dinucleotide - reduced + Nitrate => Water + Nicotinamide adenine dinucleotide + Nitrite | cytosol | 1.7.1.1 | 997828.4.1540_35.peg | -
FDOXRi: Ferredoxin--nitrite reductase, irreversible | 6 Reduced ferredoxin + 4 proton + 2 Nitrite => 6 Oxidized ferredoxin + 4 Water + 2 Ammonium | cytosol | - | WP_003430881.1 | -
NTRARy: nitrate reductase NADPH | proton + Nicotinamide adenine dinucleotide phosphate - reduced + Nitrate => Water + Nicotinamide adenine dinucleotide phosphate + Nitrite | cytosol | 1.7.1.3 | 997828.4.1540_35.peg | -

Genes: WP_003430881.1, WP_003430549.1, HMPREF1123_RS04975, 997828.4.1540_35.peg